Results_151012_glucose_0.25_iMM904_NADcorrected_1127_FTHFLm_YPD (tlawrence3/Tasmanian-Devil): genome-scale metabolic model of Saccharomyces cerevisiae S288C
File Results_151012_glucose_0.25_iMM904_NADcorrected_1127_FTHFLm_YPD.mat in the GitHub repository tlawrence3/Tasmanian-Devil.
iMM904_NADcorrected_1127_FTHFLm_YPD

The model has 445 reactions, 508 metabolites and 212 genes. Metabolites by compartment: cytosol 270, mitochondrion 112, extracellular space 82, peroxisome 18, endoplasmic reticulum 13, vacuole 8, nucleus 5.
The model file names no subsystems; reactions are grouped by the subsystem or pathway that their identifiers have in BiGG, VMH, KEGG or MetaCyc, so a group may be only a fragment of its pathway.

Subsystems (reactions, genes):
- Transport, extracellular: 71, 32
- Transport, Mitochondrial: 68, 8
- Nucleotide Salvage Pathway: 47, 16
- Exchange and demand reactions: 24, 0
- Transport, Peroxisomal: 15, 0
- Complex Alcohol Metabolism: 12, 13
- Transport: 12, 8
- Valine, leucine, and isoleucine metabolism: 11, 8
- Cofactor and Prosthetic Group Biosynthesis: 11, 0
- Pentose phosphate pathway: 11, 15
- Transport, Endoplasmic Reticular: 10, 0
- Glycolysis / Gluconeogenesis: 10, 19
- Folate Metabolism: 8, 3
- Transport, Vacuolar: 7, 0
- Phospholipid Biosynthesis: 7, 5
- Arginine and proline metabolism: 6, 0
- Ubiquinone Biosynthesis: 5, 0
- Pyruvate metabolism: 5, 8
- Thiamine metabolism: 5, 0
- Transport, Nuclear: 5, 0
- Oxidative Phosphorylation: 5, 27
- Methionine Metabolism: 5, 4
- Glycine and Serine Metabolism: 5, 6
- Threonine and Lysine Metabolism: 5, 2
- Reactions with no subsystem: 4, 3
- Alternate Carbon Metabolism: 4, 2
- Tyrosine, Tryptophan, and Phenylalanine Metabolism: 4, 6
- Nucleotides: 3, 3
- Alanine and Aspartate Metabolism: 3, 3
- Glycerophospholipid metabolism: 3, 3
- Glutamate metabolism: 3, 1
- Phospholipid Metabolism: 3, 2
- Quinone Biosynthesis: 2, 0
- Heme Biosynthesis: 2, 0
- Purine metabolism: 2, 2
- Purine and Pyrimidine Biosynthesis: 2, 2
- Fructose and mannose metabolism: 2, 3
- Glycerolipid metabolism: 2, 2
- Cell Envelope Biosynthesis: 2, 4
- Sphingolipid metabolism: 2, 2
- Citric Acid Cycle: 2, 2
- Inositol phosphate metabolism: 2, 1
- Tryptophan metabolism: 2, 2
- Propanoate metabolism: 1, 0
- Transport of unknown mechanism: 1, 0
- Other Amino Acid Metabolism: 1, 0
- Lysine metabolism: 1, 0
- Glycine, serine, alanine, and threonine metabolism: 1, 1
- Biomass and maintenance functions: 1, 0
- Sterol Metabolism: 1, 0
- Nucleotide Metabolism: 1, 2
- Pyrimidine metabolism: 1, 1
- Fatty acid biosynthesis: 1, 0
- Proline Metabolism: 1, 0
- Terpenoid backbone biosynthesis: 1, 0
- Glycine, serine and threonine metabolism: 1, 1
- GlycolysisGluconeogenesis: 1, 1
- Butanoate metabolism: 1, 0
- Urea cycle/amino group metabolism: 1, 0
- --: 1, 0
- Methylglyoxal Metabolism: 1, 0
- NAD Biosynthesis: 1, 0
- TCA cycle: 1, 2
- Anaplerotic Reactions: 1, 1
- Aromatic Compounds Degradation, Phenylacetyl CoA Catabolom: 1, 4
- Histidine metabolism: 1, 5
- D-Alanine metabolism: 1, 0
- Methionine and cysteine metabolism: 1, 0
- Cysteine Metabolism: 1, 1